One subsystem of AGORA2 Actinobacillus pleuropneumoniae L20, a genome-scale metabolic model of Actinobacillus pleuropneumoniae L20, version 2.01: 26 reactions and 26 genes.

- Ethanol + Nicotinamide adenine dinucleotide <-> Acetaldehyde + proton + Nicotinamide adenine dinucleotide - reduced in the cytosol. alcohol dehydrogenase (ethanol) (EC 1.1.1.1, 1.1.1.71), encoded by ((g.1403.peg.566 or g.1403.peg.1258)) or ((g.1403.peg.1258 or g.1403.peg.566)).
- Acetaldehyde + Water + Nicotinamide adenine dinucleotide -> Acetate + 2 proton + Nicotinamide adenine dinucleotide - reduced in the cytosol. Aldehyde Dehydrogenase (Acetaldehyde, NAD) (EC 1.2.1.3, 1.2.1.5), encoded by g.1403.peg.1497.
- D-Glyceraldehyde + Water + Nicotinamide adenine dinucleotide -> D-glycerate + 2 proton + Nicotinamide adenine dinucleotide - reduced in the cytosol. aldehyde dehydrogenase D glyceraldehyde NAD, encoded by g.1403.peg.1497.
- D-Glycerate 2-phosphate <-> Water + Phosphoenolpyruvate in the cytosol. Enolase (EC 4.2.1.11), encoded by 416269.6.1161_3.peg.
- ADP + proton + Phosphoenolpyruvate -> ATP + Pyruvate in the cytosol. Pyruvate Kinase (EC 2.7.1.40), encoded by 416269.6.191_36.peg.
- L-lactate + Nicotinamide adenine dinucleotide <-> proton + Nicotinamide adenine dinucleotide - reduced + Pyruvate in the cytosol. L-Lactate Dehydrogenase (EC 1.1.1.27), encoded by ((g.1403.peg.1291)) or ((g.1403.peg.1291)).
- ATP + D-Fructose 1-phosphate -> ADP + D-Fructose 1,6-bisphosphate + proton in the cytosol. fructose-1-phosphate kinase (EC 2.7.1.56), encoded by 416269.5.peg.329.
- D-Fructose 1,6-bisphosphate <-> Dihydroxyacetone phosphate + Glyceraldehyde 3-phosphate in the cytosol. Fructose-Bisphosphate Aldolase (EC 4.1.2.13), encoded by 416269.6.1306_5.peg.
- Dihydroxyacetone phosphate <-> Glyceraldehyde 3-phosphate in the cytosol. Triose-Phosphate Isomerase (EC 5.3.1.1), encoded by 416269.6.2004_45.peg.
- Glyceraldehyde 3-phosphate + Nicotinamide adenine dinucleotide + hydrogenphosphate <-> 3-Phospho-D-glyceroyl phosphate + proton + Nicotinamide adenine dinucleotide - reduced in the cytosol. Glyceraldehyde-3-Phosphate Dehydrogenase (EC 1.2.1.12, 1.2.1.59), no gene assigned.
- 3-Phospho-D-glyceroyl phosphate + Water -> 3-Phospho-D-glycerate + proton + hydrogenphosphate in the cytosol. Acylphosphatase (EC 3.6.1.7), encoded by g.1403.peg.477.
- 3-Phospho-D-glycerate + ATP <-> 3-Phospho-D-glyceroyl phosphate + ADP in the cytosol. Phosphoglycerate Kinase (EC 2.7.2.3), encoded by 416269.6.1307_30.peg.
- 3-Phospho-D-glyceroyl phosphate <-> 2,3-bisphosphonato-D-glycerate(5-) + proton in the cytosol. Diphosphoglyceromutase (EC 5.4.2.4), encoded by g.1403.peg.1039.
- D-Glycerate 2-phosphate <-> 3-Phospho-D-glycerate in the cytosol. Phosphoglycerate Mutase (EC 5.4.2.1, 5.4.2.11, 5.4.2.12), encoded by 416269.6.871_33.peg.
- D-Fructose 1,6-bisphosphate + Water -> D-Fructose 6-phosphate + hydrogenphosphate in the cytosol. Fructose-Bisphosphatase (EC 3.1.3.11), encoded by 416269.6.1509_8.peg or 416269.6.655_10.peg.
- beta-D-glucose 6-phosphate <-> D-Fructose 6-phosphate in the cytosol. beta-D-Glucose 6-phosphate ketol-isomerase (EC 5.3.1.9), encoded by g.1403.peg.572.
- ATP + D-Fructose 6-phosphate -> ADP + D-Fructose 1,6-bisphosphate + proton in the cytosol. Phosphofructokinase (EC 2.7.1.11), encoded by 416269.6.1172_22.peg.
- D-Glucose 6-phosphate <-> D-Fructose 6-phosphate in the cytosol. Glucose-6-Phosphate Isomerase (EC 5.3.1.9), encoded by 416269.6.1185_27.peg.
- beta D-glucose <-> D-glucose in the cytosol. aldose 1-epimerase (glucose), reversible (EC 5.1.3.3), encoded by g.1403.peg.1899 or g.1403.peg.440.
- ATP + D-glucose -> ADP + D-Glucose 6-phosphate + proton in the cytosol. Hexokinase (D-Glucose:ATP) (EC 2.7.1.1, 2.7.1.2), no gene assigned.
- D-Glucose 6-phosphate <-> beta-D-glucose 6-phosphate in the cytosol. alpha-D-Glucose 6-phosphate ketol-isomerase (EC 5.3.1.9), encoded by g.1403.peg.572.
- D-Glucose 1-phosphate <-> D-Glucose 6-phosphate in the cytosol. Phosphoglucomutase (EC 5.4.2.2, 5.4.2.5, 5.4.2.8), no gene assigned.
- ATP + D-Glucose 1-phosphate + proton -> ADP alpha-D-glucoside(2-) + Diphosphate in the cytosol. glucose-1-phosphate adenylyltransferase (EC 2.7.7.27), encoded by g.1403.peg.1060.
- S-Acetyldihydrolipoamide + Coenzyme A <-> Acetyl-CoA + dihydrolipoamide in the cytosol. pyruvate dehydrogenase (dihydrolipoamide) reversible (EC 2.3.1.12), encoded by g.1403.peg.1352.
- dihydrolipoamide + Nicotinamide adenine dinucleotide -> proton + lipoamide + Nicotinamide adenine dinucleotide - reduced in the cytosol. pyruvate dehydrogenase (dihydrolipoamide dehydrogenase) (EC 1.8.1.4), encoded by ((g.1403.peg.1498)) or ((g.1403.peg.1498)).
- ATP + D-Tagatose 6-phosphate -> ADP + proton + D-Tagatose 1,6-biphosphate in the cytosol. Phosphofructokinase (EC 2.7.1.11), encoded by ((g.1403.peg.1829)) or ((g.1403.peg.44)) or ((g.1403.peg.52)).

Subsystem: Glycolysis/gluconeogenesis